beta-Alanine metabolism in Saccharomyces cerevisiae
Subsystem of Saccharomyces cerevisiae-O-971.6200882588859 (SandraCastilloPriego/CarveFungi), a genome-scale metabolic model of Saccharomyces cerevisiae. It holds 3 reactions and 5 genes.
The model file names no subsystems; reactions are grouped by the subsystem or pathway that their identifiers have in BiGG, VMH, KEGG or MetaCyc, so a group may be only a fragment of its pathway.

1. 3-aminopropanal:NAD+ oxidoreductase (1.2.1.3|1.2.1.5|1.2.1.19)
   3-aminopropanal + water + NAD(1-) -> beta-alanine zwitterion + H+ + NADH(2-)  (cytosol)
   Genes: NP_013892.1 or NP_015264.1 or NP_013893.1
   KEGG R00904

2. (R)-Pantoate:beta-alanine ligase (AMP-forming) (6.3.2.1)
   beta-alanine zwitterion + ATP(4-) + (R)-pantoate -> AMP(2-) + H+ + (R)-pantothenate + diphosphate(3-)  (cytosol)
   Genes: NP_012121.2
   KEGG R02473

3. L-aspartate 1-carboxy-lyase (beta-alanine-forming) (4.1.1.11|4.1.1.15)
   L-aspartate + H+ -> beta-alanine zwitterion + carbon dioxide  (cytosol)
   Genes: NP_013976.1
   KEGG R00489

Genes: NP_013892.1, NP_015264.1, NP_013893.1, NP_013976.1, NP_012121.2